Pathway: One carbon pool by folate - Chlamydia psittaci MN
KEGG pathway cpsi00670
Organism: Chlamydia psittaci MN (Prokaryotes > Bacteria > Chlamydiota > Chlamydia)
Derived from the reference map by orthology, which does not show that the pathway is active here.
Class: Metabolism > Metabolism of cofactors and vitamins

[C1-unit interconversion, prokaryotes (module M00140, partly present)]
(1) Tetrahydrofolate <=> 5,10-Methylenetetrahydrofolate. 5,10-Methylenetetrahydrofolate + Glycine + H2O <=> Tetrahydrofolate + L-Serine (R00945, EC 2.1.2.1). Catalysed by glycine hydroxymethyltransferase: glyA (B599_0252).
(2) 5,10-Methylenetetrahydrofolate <=> 5,10-Methenyltetrahydrofolate. 5,10-Methylenetetrahydrofolate + NADP+ <=> 5,10-Methenyltetrahydrofolate + NADPH (R01220, EC 1.5.1.5). Catalysed by methylenetetrahydrofolate dehydrogenase (NADP+) / methenyltetrahydrofolate cyclohydrolase: B599_0487.
(3) 5,10-Methenyltetrahydrofolate <=> 10-Formyltetrahydrofolate. 5,10-Methenyltetrahydrofolate + H2O <=> 10-Formyltetrahydrofolate + H+ (R01655, EC 3.5.4.9). Catalysed by methylenetetrahydrofolate dehydrogenase (NADP+) / methenyltetrahydrofolate cyclohydrolase: B599_0487.
(4) 10-Formyltetrahydrofolate <=> Tetrahydrofolate. Reaction R00943. No gene is listed for this step.

[Further reactions]
* Dihydrofolate <=> Tetrahydrofolate. Tetrahydrofolate + NAD+ <=> Dihydrofolate + NADH + H+ (R00936, EC 1.5.1.3). Catalysed by dihydrofolate reductase: B599_1067.
* Dihydrofolate <=> Tetrahydrofolate. Tetrahydrofolate + NADP+ <=> Dihydrofolate + NADPH + H+ (R00939, EC 1.5.1.3). Catalysed by dihydrofolate reductase: B599_1067.
* Folinic acid => 5,10-Methenyltetrahydrofolate. ATP + Folinic acid + H+ <=> ADP + Orthophosphate + 5,10-Methenyltetrahydrofolate (R02301, EC 6.3.3.2). Catalysed by 5-formyltetrahydrofolate cyclo-ligase: B599_1063.
* Folate => Tetrahydrofolate. Tetrahydrofolate + 2 NAD+ <=> Folate + 2 NADH + 2 H+ (R00937, EC 1.5.1.3). Catalysed by dihydrofolate reductase: B599_1067.
* Folate => Tetrahydrofolate. Tetrahydrofolate + 2 NADP+ <=> Folate + 2 NADPH + 2 H+ (R00940, EC 1.5.1.3). Catalysed by dihydrofolate reductase: B599_1067.
* Folate <=> Dihydrofolate. Dihydrofolate + NAD+ <=> Folate + NADH + H+ (R02235, EC 1.5.1.3). Catalysed by dihydrofolate reductase: B599_1067.
* Folate <=> Dihydrofolate. Dihydrofolate + NADP+ <=> Folate + NADPH + H+ (R02236, EC 1.5.1.3). Catalysed by dihydrofolate reductase: B599_1067.

[Other genes on the map]
* lpdA (B599_0999): dihydrolipoyl dehydrogenase [K00382; EC 1.8.1.4]
* gcvH (B599_0389): glycine cleavage system H protein [K02437]
